SRR9205690.asm1 (Gibbons-Lab/2021_microbiome_course_data): Cofactor and Prosthetic Group Metabolism
Organism: an organism or community that the file does not name
15 reactions and 19 genes.
The model file names no subsystems; reactions are grouped by the subsystem or pathway that their identifiers have in BiGG, VMH, KEGG or MetaCyc, so a group may be only a fragment of its pathway.

1. GTP cyclohydrolase II
   GTP + 3 H2O => 2 5 Diamino 6 hydroxy 4 5 phosphoribosylamino pyrimidine + Formate + 2 H+ + Diphosphate  (cytosol)
   Genes: k141_68_145

2. ATP:GTP 3'-diphosphotransferase, EC 2.7.6.5
   ATP + GTP => AMP + Guanosine 3'-diphosphate 5'-triphosphate + H+  (cytosol)
   Genes: k141_68_196

3. Nicotinamide ribonucleotide phosphohydrolase
   H2O + NMN => Phosphate + N Ribosylnicotinamide  (cytosol)
   Genes: k141_62_344

4. Purine-nucleoside phosphorylase
   Phosphate + N Ribosylnicotinamide <=> Nicotinamide + Alpha-D-Ribose 1-phosphate + H+  (cytosol)
   Genes: k141_68_23

5. Nucleotide phosphatase
   Nicotinate D-ribonucleoside + Phosphate <=> Nicotinate + Alpha-D-Ribose 1-phosphate + H+  (cytosol)
   Genes: k141_68_23

6. Pantothenate synthase
   Beta-Alanine + ATP + (R)-Pantoate => AMP + (R)-Pantothenate + Diphosphate + H+  (cytosol)
   Genes: k141_51_72

7. Phosphopantothenate-cysteine ligase
   D-4'-Phosphopantothenate + CTP + L-Cysteine => N-((R)-4-Phosphopantothenoyl)-L-cysteine + CMP + Diphosphate + H+  (cytosol)
   Genes: k141_62_393

8. Riboflavin synthase
   4-(1-D-Ribitylamino)-5-aminouracil + 3,4-dihydroxy-2-butanone 4-phosphate => 6,7-Dimethyl-8-(1-D-ribityl)lumazine + 2 H2O + Phosphate  (cytosol)
   Genes: k141_62_307

9. Staphyloferrin A Mediated Iron Acquisition
   Fe2+ + Staphyloferrin A <=> Iron bound extracellular staphyloferrin A  (extracellular space)
   Genes: k141_62_354

10. Staphyloferrin B Mediated Iron Acquisition
   Fe2+ + Staphyloferrin B <=> Iron bound extracellular staphyloferrin B  (extracellular space)
   Genes: k141_62_354

11. Superoxide dismutase
   2 Superoxide anion + 2 H+ => Hydrogen peroxide + O2  (cytosol)
   Genes: k141_62_436

12. Hydrogen peroxide reductase (thioredoxin), EC 1.11.1.15, 1.11.1.16
   Hydrogen peroxide + Reduced thioredoxin => 2 H2O + Oxidized thioredoxin  (cytosol)
   Genes: k141_62_121 or k141_68_153 or k141_68_36 or (k141_53_197 and k141_62_121) or (k141_62_121 and k141_68_36) or (k141_68_153 and k141_68_36) or (k141_68_193 and k141_68_36) or (k141_62_120 and k141_62_121 and k141_68_36)

13. Glycine-cleavage complex
   GcvH N6-(lipoyl)lysine + Glycine + H+ => CO2 + S-Aminomethyldihydrolipoylprotein (gcvH)  (cytosol)
   Genes: k141_62_342 and k141_62_403

14. Glycine cleavage complex
   S-Aminomethyldihydrolipoylprotein (gcvH) + 5,6,7,8-Tetrahydrofolate => Dihydrolipolprotein (gcvH) + 5,10-Methylenetetrahydrofolate + Ammonium  (cytosol)
   Genes: k141_35_208 and k141_62_403

15. Glycine-cleavage complex
   Dihydrolipolprotein (gcvH) + NAD+ <=> GcvH N6-(lipoyl)lysine + H+ + NADH  (cytosol)
   Genes: k141_62_403 and k141_68_172